Fatty acid biosynthesis in Prevotella sp. UBA7263 & UBA7283 & RUG423 & RUG136 & RUG144 (metagenomic species pangenome msp_1981)
Subsystem of Gut microbiome atlas model msp_1981, a genome-scale metabolic model of Prevotella sp. UBA7263 & UBA7283 & RUG423 & RUG136 & RUG144 (metagenomic species pangenome msp_1981). It holds 25 reactions.
The model file names no subsystems; reactions are grouped by the subsystem or pathway that their identifiers have in BiGG, VMH, KEGG or MetaCyc, so a group may be only a fragment of its pathway.

- ATP + Acetyl-CoA + H2CO3 <=> ADP + Phosphate + H+ + Malonyl-CoA in the cytosol. Acetyl-CoA:carbon-dioxide ligase (ADP-forming) (EC 6.4.1.2), no gene assigned.
- Malonyl-CoA + ACP <=> CoA + Malonyl-acyl-carrierprotein- in the cytosol. malonyl-ACP:[acyl-carrier-protein] transferase (EC 2.3.1.0, 2.3.1.39, 2.3.1.85, 2.3.1.86), no gene assigned.
- H+ + Octanoyl-ACP + Malonyl-acyl-carrierprotein- => CO2 + 3-oxodecanoyl-acp + ACP in the cytosol. Octanoyl-[acyl-carrier protein]:malonyl-[acyl-carrier-protein] (EC 2.3.1.41, 2.3.1.85, 2.3.1.86, 2.3.1.179, 2.3.1.180), no gene assigned.
- NADPH + H+ + 3-oxodecanoyl-acp => NADP + (R)-3-Hydroxydecanoyl-[acyl-carrier protein] in the cytosol. (3R)-3-Hydroxydecanoyl-[acyl-carrier-protein]:NADP+ oxidoreductase (EC 1.1.1.100, 2.3.1.85, 2.3.1.86), no gene assigned.
- (R)-3-Hydroxydecanoyl-[acyl-carrier protein] <=> H2O + (2E)-Decenoyl-[acp] in the cytosol. (3R)-3-Hydroxybutanoyl-[acyl-carrier-protein] hydro-lyase (EC 2.3.1.85, 2.3.1.86, 4.2.1.58, 4.2.1.60, 4.2.1.61), no gene assigned.
- H+ + Myristoyl-ACP + Malonyl-acyl-carrierprotein- => CO2 + 3-oxohexadecanoyl-acp + ACP in the cytosol. Tetradecanoyl-[acyl-carrier protein]:malonyl-[acyl-carrier-protein] (EC 2.3.1.41, 2.3.1.85, 2.3.1.86, 2.3.1.179, 2.3.1.180), no gene assigned.
- NADPH + H+ + 3-oxohexadecanoyl-acp => NADP + R-3-hydroxypalmitoyl-acyl-carrierprotein- in the cytosol. (3R)-3-Hydroxypalmitoyl-[acyl-carrier-protein]:NADP+ oxidoreductase (EC 1.1.1.100, 2.3.1.85, 2.3.1.86), no gene assigned.
- R-3-hydroxypalmitoyl-acyl-carrierprotein- <=> H2O + (2E)-Hexadecenoyl-[acp] in the cytosol. (3R)-3-Hydroxypalmitoyl-[acyl-carrier-protein] hydro-lyase (EC 2.3.1.85, 2.3.1.86, 4.2.1.61), no gene assigned.
- H+ + Dodecanoyl-ACP + Malonyl-acyl-carrierprotein- => CO2 + 3-oxotetradecanoyl-acp + ACP in the cytosol. dodecanoyl-[acyl-carrier-protein]:malonyl-[acyl-carrier-protein] (EC 2.3.1.41, 2.3.1.85, 2.3.1.86, 2.3.1.179, 2.3.1.180), no gene assigned.
- NADPH + H+ + 3-oxotetradecanoyl-acp => NADP + HMA in the cytosol. (3R)-3-Hydroxytetradecanoyl-[acyl-carrier-protein]:NADP+ (EC 1.1.1.100, 2.3.1.85, 2.3.1.86), no gene assigned.
- HMA <=> H2O + (2E)-Tetradecenoyl-[acp] in the cytosol. (3R)-3-Hydroxypalmitoyl-[acyl-carrier-protein] hydro-lyase (EC 2.3.1.85, 2.3.1.86, 4.2.1.61), no gene assigned.
- H+ + Butyryl-ACP + Malonyl-acyl-carrierprotein- => CO2 + 3-Oxohexanoyl-[acp] + ACP in the cytosol. butyryl-[acyl-carrier protein]:malonyl-[acyl-carrier-protein] (EC 2.3.1.41, 2.3.1.85, 2.3.1.86, 2.3.1.179, 2.3.1.180), no gene assigned.
- NADPH + H+ + 3-Oxohexanoyl-[acp] => NADP + D-3-Hydroxyhexanoyl-[acp] in the cytosol. (3R)-3-Hydroxyhexanoyl-[acyl-carrier-protein]:NADP+ oxidoreductase (EC 1.1.1.100, 2.3.1.85, 2.3.1.86), no gene assigned.
- D-3-Hydroxyhexanoyl-[acp] <=> H2O + (2E)-Hexenoyl-[acp] in the cytosol. (3R)-3-Hydroxybutanoyl-[acyl-carrier-protein] hydro-lyase (EC 2.3.1.85, 2.3.1.86, 4.2.1.58), no gene assigned.
- H+ + Malonyl-acyl-carrierprotein- + Acetyl-ACP => CO2 + Acetoacetyl-ACP + ACP in the cytosol. Acyl-[acyl-carrier-protein]:malonyl-[acyl-carrier-protein] (EC 2.3.1.41, 2.3.1.85, 2.3.1.86, 2.3.1.179, 2.3.1.180), no gene assigned.
- NADP + (R)-3-Hydroxybutanoyl-[acyl-carrier protein] <=> NADPH + H+ + Acetoacetyl-ACP in the cytosol. (3R)-3-Hydroxybutanoyl-[acyl-carrier protein]:NADP+ oxidoreductase (EC 1.1.1.100, 2.3.1.85, 2.3.1.86), no gene assigned.
- H+ + Decanoyl-ACP + Malonyl-acyl-carrierprotein- => CO2 + 3-oxododecanoyl-acp + ACP in the cytosol. Decanoyl-[acyl-carrier protein]:malonyl-[acyl-carrier-protein] (EC 2.3.1.41, 2.3.1.85, 2.3.1.86, 2.3.1.179, 2.3.1.180), no gene assigned.
- NADPH + H+ + 3-oxododecanoyl-acp => NADP + D-3-Hydroxydodecanoyl-[acp] in the cytosol. (3R)-3-Hydroxydodecanoyl-[acyl-carrier-protein]:NADP+ oxidoreductase (EC 1.1.1.100, 2.3.1.85, 2.3.1.86), no gene assigned.
- D-3-Hydroxydodecanoyl-[acp] <=> H2O + (2E)-Dodecenoyl-[acp] in the cytosol. (3R)-3-Hydroxybutanoyl-[acyl-carrier-protein] hydro-lyase (EC 2.3.1.85, 2.3.1.86, 4.2.1.58, 4.2.1.60, 4.2.1.61), no gene assigned.
- H+ + Hexanoyl-ACP + Malonyl-acyl-carrierprotein- => CO2 + 3-oxooctanoyl-acp + ACP in the cytosol. hexanoyl-[acyl-carrier protein]:malonyl-[acyl-carrier-protein] (EC 2.3.1.41, 2.3.1.85, 2.3.1.86, 2.3.1.179, 2.3.1.180), no gene assigned.
- NADPH + H+ + 3-oxooctanoyl-acp => NADP + (R)-3-Hydroxyoctanoyl-[acyl-carrier protein] in the cytosol. (3R)-3-Hydroxyoctanoyl-[acyl-carrier-protein]:NADP+ oxidoreductase (EC 1.1.1.100, 2.3.1.85, 2.3.1.86), no gene assigned.
- (R)-3-Hydroxyoctanoyl-[acyl-carrier protein] <=> H2O + (2E)-Octenoyl-[acp] in the cytosol. (3R)-3-Hydroxybutanoyl-[acyl-carrier-protein] hydro-lyase (EC 2.3.1.85, 2.3.1.86, 4.2.1.58, 4.2.1.59, 4.2.1.61), no gene assigned.
- ATP + CoA + H+ + Palmitate => PPi + AMP + Palmitoyl-CoA in the cytosol. Palmitate:CoA ligase (AMP-forming) (EC 6.2.1.3), no gene assigned.
- (R)-3-Hydroxybutanoyl-[acyl-carrier protein] <=> H2O + But-2-enoyl-[acyl-carrier protein] in the cytosol. (3R)-3-Hydroxybutanoyl-[acyl-carrier-protein] hydro-lyase (EC 4.2.1.58), no gene assigned.
- NADPH + H+ + 3-Oxostearoyl-[acp] => NADP + 3-Hydroxystearoyl-[acp] in the cytosol. 3oxoacyl-acp reductase (c18:0) (EC 1.1.1.100), no gene assigned.